AGORA2 Streptococcus agalactiae STIR CD 27: Glyoxylate and dicarboxylate metabolism
Organism: Streptococcus agalactiae STIR CD 27
6 reactions and 7 genes.

reaction | equation | compartment | EC | gene rule | PMID
3-Ethylmalate glyoxylate-lyase (CoA-butanoylating) | 3-Ethylmalate + CoA + H+ <-> Butanoyl-CoA + glyoxylate + H2O | cytosol | - | WP_000586353.1 | -
Glyoxylate Oxidase | glyoxylate + H2O + NAD+ -> 2 H+ + NADH + oxalate(2-) | cytosol | - | WP_000323650.1 | -
Glycolate dehydrogenase (NAD) | glyoxylate + H+ + NADH -> glycolate + NAD+ | cytosol | 1.1.1.26 | (SAG0131_RS111970 and SAG0131_RS111970) or SAG0131_RS111970 | -
Glycolate Dehydrogenase (NADP) | glyoxylate + H+ + NADPH -> glycolate + NADP+ | cytosol | 1.1.1.79 | SAG0131_RS111970 and SAG0131_RS111970 | -
Glycoaldehyde:CO2 ligase | CO2 + glycolaldehyde -> H+ + 3-hydroxypyruvate | cytosol | 4.1.1.40 | SAG0131_RS119975 or QOR44_RS02390 | -
hydroxypyruvate isomerase | 3-hydroxypyruvate <-> 2-Hydroxy-3-oxopropanoate | cytosol | 5.3.1.22 | WP_000686152.1 or lacA | -